Path2Models BMID000000140315: Citrate cycle (TCA cycle)
Organism: Buchnera aphidicola subsp. Acyrthosiphon pisum (strain JF98)
9 reactions and 5 genes.
The model assigns no subsystems; reactions are grouped by the KEGG pathway of their KEGG reaction, so a group may be only a fragment of its pathway. Arrows are two-way because the pipeline did not curate directions.

1. acetyl-CoA:enzyme N6-(dihydrolipoyl)lysine S-acetyltransferase, EC 2.3.1.12
   dihydrolipoylprotein + acetyl-CoA(4-) <-> CoA + [Dihydrolipoyllysine-residue acetyltransferase] S-acetyldihydrolipoyllysine  (intracellular)
   Genes: CWU_01320 or CWU_01325
   KEGG R02569

2. R03270, EC 1.2.4.1
   H(+) + [Dihydrolipoyllysine-residue acetyltransferase] S-acetyldihydrolipoyllysine + Thiamine diphosphate <-> 2-Hydroxyethyl-ThPP + Enzyme N6-(lipoyl)lysine  (intracellular)
   Genes: CWU_01320 or CWU_01325
   KEGG R03270

3. pyruvate:thiamin diphosphate acetaldehydetransferase (decarboxylating), EC 1.2.4.1, 2.2.1.6, 4.1.1.1
   H(+) + H(+) + pyruvate + Thiamine diphosphate <-> CO(2) + 2-Hydroxyethyl-ThPP  (intracellular)
   Genes: CWU_01470 or CWU_01320 or CWU_01325
   KEGG R00014

4. R00621, EC 1.2.4.2
   2 H(+) + 2-oxoglutarate + Thiamine diphosphate <-> CO(2) + 3-Carboxy-1-hydroxypropyl-ThPP  (intracellular)
   Genes: CWU_01955 or CWU_01325 or CWU_01960
   KEGG R00621

5. R03316, EC 1.2.4.2
   [Dihydrolipoyllysine-residue succinyltransferase] S-succinyldihydrolipoyllysine + Thiamine diphosphate <-> 3-Carboxy-1-hydroxypropyl-ThPP + Enzyme N6-(lipoyl)lysine  (intracellular)
   Genes: CWU_01955 or CWU_01325 or CWU_01960
   KEGG R03316

6. enzyme N6-(dihydrolipoyl)lysine:NAD+ oxidoreductase, EC 1.8.1.4
   H(+) + NADH(2-) + Enzyme N6-(lipoyl)lysine <-> dihydrolipoylprotein + NAD(+)  (intracellular)
   Genes: CWU_01325 or CWU_01955 or CWU_01960 or CWU_01320
   KEGG R07618

7. succinyl-CoA:enzyme N6-(dihydrolipoyl)lysine S-succinyltransferase, EC 2.3.1.61
   dihydrolipoylprotein + succinyl-CoA(5-) <-> CoA + [Dihydrolipoyllysine-residue succinyltransferase] S-succinyldihydrolipoyllysine  (intracellular)
   Genes: CWU_01960 or CWU_01325 or CWU_01955
   KEGG R02570

8. pyruvate:ferredoxin 2-oxidoreductase (CoA-acetylating), EC 1.2.7.-, 1.2.7.1
   H(+) + CO(2) + reduced ferredoxin + acetyl-CoA(4-) <-> CoA + oxidized ferredoxin + pyruvate  (intracellular)
   Genes: CWU_01320 or CWU_01325
   KEGG R01196

9. 2-oxoglutarate:ferredoxin oxidoreductase (decarboxylating), EC 1.2.7.3
   2 H(+) + CO(2) + 2 reduced ferredoxin + succinyl-CoA(5-) <-> CoA + 2 oxidized ferredoxin + 2-oxoglutarate  (intracellular)
   Genes: CWU_01325 or CWU_01955 or CWU_01960
   KEGG R01197

Genes: CWU_01320, CWU_01325, CWU_01955, CWU_01960, CWU_01470